rsol (cdanielmachado/carveme): Threonine and Lysine Metabolism
Organism: an organism or community that the file does not name
13 reactions and 22 genes.
The model file names no subsystems; reactions are grouped by the subsystem or pathway that their identifiers have in BiGG, VMH, KEGG or MetaCyc, so a group may be only a fragment of its pathway.

- L-Aspartate 4-semialdehyde + NADP+ + Phosphate <=> 4-Phospho-L-aspartate + H+ + NADPH in the cytosol. Aspartate-semialdehyde dehydrogenase (EC 1.2.1.11), encoded by WP_011001923.1.
- L-Aspartate + ATP <=> 4-Phospho-L-aspartate + ADP in the cytosol. Aspartate kinase (EC 2.7.2.4), encoded by WP_011001121.1.
- L-Allo-threonine + NADP+ <=> L-2-Amino-3-oxobutanoate + H+ + NADPH in the cytosol. L-allo-threonine dehydrogenase (EC 1.1.1.381), encoded by WP_011003097.1 or WP_016723406.1.
- L-Aspartate 4-semialdehyde + Pyruvate => 2,3-Dihydrodipicolinate + H+ + 2 H2O in the cytosol. Dihydrodipicolinate synthase, encoded by WP_011000622.1 or WP_011001095.1 or WP_011002042.1.
- 2,3-Dihydrodipicolinate + H+ + NADPH => NADP+ + 2,3,4,5-Tetrahydrodipicolinate in the cytosol. Dihydrodipicolinate reductase (NADPH) (EC 1.3.1.26), encoded by WP_011002652.1.
- H2O + Succinyl-CoA + 2,3,4,5-Tetrahydrodipicolinate => CoA + N-Succinyl-2-L-amino-6-oxoheptanedioate in the cytosol. Tetrahydrodipicolinate succinylase (EC 2.3.1.117), encoded by WP_011001342.1.
- 2-Oxoglutarate + N-Succinyl-LL-2,6-diaminoheptanedioate <=> L-Glutamate + N-Succinyl-2-L-amino-6-oxoheptanedioate in the cytosol. Succinyldiaminopimelate transaminase (EC 2.6.1.17), encoded by WP_011002354.1 or WP_020831927.1 or WP_043876855.1.
- ATP + L-Homoserine => ADP + H+ + O-Phospho-L-homoserine in the cytosol. Homoserine kinase (EC 2.7.1.39), encoded by WP_011002161.1.
- H2O + O-Phospho-L-homoserine => Phosphate + L-Threonine in the cytosol. Threonine synthase (EC 4.2.3.1), encoded by WP_011001277.1.
- H2O + N-Succinyl-LL-2,6-diaminoheptanedioate => LL-2,6-Diaminoheptanedioate + Succinate in the cytosol. Succinyl-diaminopimelate desuccinylase (EC 3.5.1.18), encoded by WP_011001251.1 or WP_011003158.1 or WP_028853019.1.
- LL-2,6-Diaminoheptanedioate <=> Meso-2,6-Diaminoheptanedioate in the cytosol. Diaminopimelate epimerase (EC 5.1.1.7), encoded by WP_011000104.1.
- Meso-2,6-Diaminoheptanedioate + H+ => CO2 + L-Lysine in the cytosol. Diaminopimelate decarboxylase (EC 4.1.1.20), encoded by WP_011003736.1 or WP_011003977.1 or WP_016725146.1.
- H+ + L-Lysine => 1,5-Diaminopentane + CO2 in the cytosol. Lysine decarboxylase (EC 4.1.1.18), encoded by WP_011002288.1.

Genes: WP_011001923.1, WP_011001121.1, WP_011003097.1, WP_016723406.1, WP_011003736.1, WP_011003977.1, WP_016725146.1, WP_011000104.1, WP_011002652.1, WP_011000622.1, WP_011001095.1, WP_011002042.1, WP_011002161.1, WP_011002288.1, WP_011001251.1, WP_011003158.1, WP_028853019.1, WP_011002354.1, WP_020831927.1, WP_043876855.1, WP_011001342.1, WP_011001277.1